mannitol cycle in an organism or community that the file does not name
Subsystem of 4_gapfilling_aucome (AuReMe/MeneVal), a genome-scale metabolic model of an organism or community that the file does not name. It holds 3 reactions and 4 genes.

reaction | equation | compartment | EC | gene rule | PMID
MANNPDEHYDROG-RXN: Mannitol-1-phosphate 5-dehydrogenase | D-mannitol 1-phosphate + NAD+ <-> H+ + β-D-fructofuranose 6-phosphate + NADH | cytosol | - | c4417 | -
RXN-14515 | keto-D-fructose -> β-D-fructofuranose | cytosol | - | - | -
FRUCTOKINASE-RXN: ATP:D-fructose 6-phosphotransferase | β-D-fructofuranose + ATP -> H+ + β-D-fructofuranose 6-phosphate + ADP | cytosol | - | (c0503) or (c4014 and c4021) or (c4014) or (c4021) | -

Genes: c0503, c4014, c4021, c4417